Transport reactions in Homo sapiens (part 11 of 23)
Subsystem of Generic genome-scale metabolic model of Homo sapiens (QuantitativeBiology/ai-hackathon-humangem), a genome-scale metabolic model of Homo sapiens. It holds 4018 reactions and 538 genes.

1456. transport of beta-alanine and chloride (cytosol to extracellular) (MAR09602)
   beta-alanine [extracellular] + 2 chloride [extracellular] + 3 Na+ [extracellular] => beta-alanine [cytosol] + 2 chloride [cytosol] + 3 Na+ [cytosol]
   Genes: SLC6A12

1457. transport of chloride and choline (cytosol to extracellular) (MAR09620)
   chloride [extracellular] + choline [extracellular] + Na+ [extracellular] => chloride [cytosol] + choline [cytosol] + Na+ [cytosol]
   Genes: SLC5A7

1458. transport of choline (cytosol to extracellular) (MAR04954)
   choline [cytosol] <=> choline [extracellular]
   Genes: SLC44A1 or SLC22A2 or SLC44A2 or SLC44A5 or SLC44A3 or SLC22A1 or SLC22A5 or SLC44A4
   Evidence: PMID 16636297, 18632827, 8707261

1459. transport of choline (cytosol to extracellular) (MAR07734)
   choline [extracellular] + Na+ [extracellular] => choline [cytosol] + Na+ [cytosol]
   Genes: SLC5A7

1460. transport of choline (cytosol to nucleus) (MAR08361)
   choline [cytosol] <=> choline [nucleus]

1461. transport of choline (cytosol to Golgi apparatus) (MAR08524)
   choline [cytosol] <=> choline [Golgi apparatus]

1462. transport of choline (cytosol to endoplasmic reticulum) (MAR08526)
   choline [cytosol] <=> choline [endoplasmic reticulum]

1463. transport of choline (cytosol to mitochondria) (MAR08657)
   choline [cytosol] <=> choline [mitochondria]

1464. transport of taurine (cytosol to peroxisome) (MAR04986)
   taurine [cytosol] <=> taurine [peroxisome]
   Genes: SLC6A6

1465. transport of taurine (cytosol to peroxisome) (MAR05452)
   Na+ [cytosol] + taurine [cytosol] <=> Na+ [peroxisome] + taurine [peroxisome]
   Genes: SLC6A6

1466. Secretion of Taurine (MAR08995)
   taurine [cytosol] => taurine [extracellular]
   Evidence: PMID 14992263

1467. transport of taurine (cytosol to extracellular) (MAR05451)
   2 Na+ [extracellular] + taurine [extracellular] => 2 Na+ [cytosol] + taurine [cytosol]
   Genes: SLC6A6

1468. Transport of Taurine by Pat1 (MAR07589)
   H+ [extracellular] + taurine [extracellular] => H+ [cytosol] + taurine [cytosol]
   Genes: SLC36A1
   Evidence: PMID 19074966, 18195088, 18400692, 15345686, 17123464, 11416204

1469. Transport of L-Cysteate, Diffusion (MAR12112)
   L-cysteate [cytosol] => L-cysteate [mitochondria]

1470. transport of estrone 3-sulfate (cytosol to extracellular) (MAR06248)
   estrone 3-sulfate [extracellular] => estrone 3-sulfate [cytosol]
   Genes: SLCO2B1
   Evidence: PMID 12883891, 12856180, 11023036, 1554704, 18021224, 4553030, 793184, 8725559, 8781017, 12739169

1471. transport of estrone 3-sulfate (cytosol to extracellular) (MAR07946)
   estrone 3-sulfate [extracellular] + 2 Na+ [extracellular] => estrone 3-sulfate [cytosol] + 2 Na+ [cytosol]
   Genes: SLC10A1 or SLC10A2

1472. Estrone-Sulphate Transport by ABCa8 (MAR09881)
   ATP [cytosol] + estrone 3-sulfate [extracellular] + H2O [cytosol] => ADP [cytosol] + estrone 3-sulfate [cytosol] + H+ [cytosol] + Pi [cytosol]
   Genes: ABCA8

1473. transport of (S)-2-hydroxyglutarate and estrone 3-sulfate (cytosol to extracellular) (MAR11733)
   estrone 3-sulfate [extracellular] + (S)-2-hydroxyglutarate [cytosol] => estrone 3-sulfate [cytosol] + (S)-2-hydroxyglutarate [extracellular]
   Genes: SLC22A11
   Evidence: PMID 18365245

1474. Transport of (S)-2-hydroxyglutarate, sodium symport (NaDC3) (MAR20209)
   3 Na+ [extracellular] + (S)-2-hydroxyglutarate [extracellular] => 3 Na+ [cytosol] + (S)-2-hydroxyglutarate [cytosol]
   Genes: SLC13A3
   Evidence: PMID 18365245, 21264516

1475. transport of 2-aminoadipate 6-semialdehyde (cytosol to mitochondria) (MAR04738)
   2-aminoadipate 6-semialdehyde [cytosol] + L-2-aminoadipate [mitochondria] <=> 2-aminoadipate 6-semialdehyde [mitochondria] + L-2-aminoadipate [cytosol]

1476. Transport of L-2-Aminoadipate (MAR09832)
   L-2-aminoadipate [extracellular] <=> L-2-aminoadipate [cytosol]

1477. transport of acetate (cytosol to Golgi apparatus) (MAR08496)
   acetate [cytosol] <=> acetate [Golgi apparatus]
   Genes: SLC16A13

1478. transport of acetate (cytosol to peroxisome) (MAR09679)
   acetate [peroxisome] <=> acetate [cytosol]
   Genes: PXMP2
   Evidence: PMID 19352492
   Note: PXMP2 forms a non-selective pore in the peroxisomal membrane; Pxmp2-/- mice keep part of this permeability (PMID:19352492)

1479. transport of 2-hydroxybutyrate (cytosol to extracellular) (MAR08075)
   2-hydroxybutyrate [extracellular] + H+ [extracellular] => 2-hydroxybutyrate [cytosol] + H+ [cytosol]
   Genes: SLC16A7 or SLC16A3 or SLC16A1

1480. transport of decanoic acid (cytosol to extracellular) (MAR00179)
   decanoic acid [extracellular] <=> decanoic acid [cytosol]
   Genes: SLC27A6 or FABP3 or SLC27A1 or CD36 or SLC27A3 or FABP2 or FABP1 or FABP7 or FABP5 or SLC27A4 or FABP6 or FABP4 or FABP12 or FABP9
   Evidence: PMID 12856180, 12883891, 11023036, 1554704, 18021224, 4553030, 793184, 8725559, 8781017, 12739169

1481. ATP-Binding Cassette (ABC) Tcdb:3.A.1.211.1 (MAR02386), EC 1.3.1.27
   ATP [cytosol] + decanoic acid [cytosol] + H2O [cytosol] => ADP [cytosol] + decanoic acid [extracellular] + H+ [cytosol] + Pi [cytosol]
   Genes: ABCA1
   Evidence: PMID 16858612

1482. transport of heptylic acid (cytosol to extracellular) (MAR00170)
   heptylic acid [extracellular] <=> heptylic acid [cytosol]
   Genes: SLC27A6 or FABP3 or SLC27A1 or CD36 or SLC27A3 or FABP2 or FABP1 or FABP7 or FABP5 or SLC27A4 or FABP6 or FABP4 or FABP12 or FABP9

1483. transport of hexanoic acid (cytosol to extracellular) (MAR00167)
   hexanoic acid [extracellular] <=> hexanoic acid [cytosol]
   Genes: SLC27A6 or FABP3 or SLC27A1 or CD36 or SLC27A3 or FABP2 or FABP1 or FABP7 or FABP5 or SLC27A4 or FABP6 or FABP4 or FABP12 or FABP9

1484. Transport of Hexanoate (N-C6:0), Mitochondrial (MAR11290)
   hexanoic acid [mitochondria] <=> hexanoic acid [cytosol]

1485. Transport of Hexanoate (N-C6:0), Peroxisome (MAR11291)
   hexanoic acid [peroxisome] <=> hexanoic acid [cytosol]

1486. transport of nonanoic acid (cytosol to extracellular) (MAR00176)
   nonanoic acid [extracellular] <=> nonanoic acid [cytosol]
   Genes: SLC27A6 or FABP3 or SLC27A1 or CD36 or SLC27A3 or FABP2 or FABP1 or FABP7 or FABP5 or SLC27A4 or FABP6 or FABP4 or FABP12 or FABP9

1487. transport of octanoic acid (cytosol to extracellular) (MAR00173)
   octanoic acid [extracellular] <=> octanoic acid [cytosol]
   Genes: SLC27A6 or FABP3 or SLC27A1 or CD36 or SLC27A3 or FABP2 or FABP1 or FABP7 or FABP5 or SLC27A4 or FABP6 or FABP4 or FABP12 or FABP9

1488. transport of undecylic acid (cytosol to extracellular) (MAR00183)
   undecylic acid [extracellular] <=> undecylic acid [cytosol]
   Genes: SLC27A6 or FABP3 or SLC27A1 or CD36 or SLC27A3 or FABP2 or FABP1 or FABP7 or FABP5 or SLC27A4 or FABP6 or FABP4 or FABP12 or FABP9

1489. transport of valeric acid (cytosol to extracellular) (MAR00164)
   valeric acid [extracellular] <=> valeric acid [cytosol]
   Genes: FABP3 or SLC27A1 or CD36 or SLC27A3 or FABP2 or FABP1 or FABP7 or FABP5 or SLC27A4 or FABP6 or FABP4 or FABP12 or FABP9

1490. transport of cholesterol-ester pool (extracellular to lysosome) (MAR00019)
   cholesterol-ester pool [extracellular] => cholesterol-ester pool [lysosome]
   Genes: SCARB1

1491. transport of cholesterol-ester pool (lysosome to endoplasmic reticulum) (MAR03597)
   cholesterol-ester pool [lysosome] => cholesterol-ester pool [endoplasmic reticulum]

1492. transport of cholesterol-ester pool (cytosol to endoplasmic reticulum) (MAR00020)
   cholesterol-ester pool [cytosol] <=> cholesterol-ester pool [endoplasmic reticulum]

1493. 10-Formyltetrahydrofolate Mitochondrial Transport via Diffusion (MAR00038)
   10-formyl-THF [cytosol] <=> 10-formyl-THF [mitochondria]
   Evidence: PMID 11375437

1494. Cholesterol Precursor Intracellular Transport (MAR00054)
   provitamin D3 [endoplasmic reticulum] <=> provitamin D3 [cytosol]

1495. Transport of Cholesta-5, 7-Dien-3Beta-Ol, Active Transport (MAR09988), EC 3.1.1.4
   ATP [cytosol] + H2O [cytosol] + provitamin D3 [cytosol] => ADP [cytosol] + H+ [cytosol] + Pi [cytosol] + provitamin D3 [extracellular]

1496. Transport of Cholesta-5, 7-Dien-3Beta-Ol, Diffusion (MAR09989), EC 3.1.1.4
   provitamin D3 [cytosol] <=> provitamin D3 [extracellular]

1497. acetyl-CoA transport (MAR00057)
   acetyl-CoA [cytosol] <=> acetyl-CoA [endoplasmic reticulum]
   Genes: SLC33A1

1498. Fatty Acid Intracellular Transport (MAR00063)
   (7Z,10Z,13Z,16Z)-docosatetraenoyl-CoA [cytosol] <=> (7Z,10Z,13Z,16Z)-docosatetraenoyl-CoA [peroxisome]

1499. V-Type ATPase, H+ Transporting, Lysosomal (MAR00080), EC 7.1.2.2
   3 ATP [cytosol] + 7 H+ [cytosol] + 3 H2O [cytosol] => 3 ADP [cytosol] + 10 H+ [lysosome] + 3 Pi [cytosol]
   Genes: ((ATP6AP1 and ATP6V0A4 and ATP6V0E1 and ATP6V0B and ATP6V0D2 and ATP6V0C) or (ATP6AP1 and ATP6V0E1 and ATP6V0B and ATP6V0D2 and ATP6V0A2 and ATP6V0C) or (ATP6AP1 and ATP6V0A4 and ATP6V0E1 and ATP6V0B and ATP6V0D1 and ATP6V0C) or (ATP6V0A1 and ATP6AP1 and ATP6V0E1 and ATP6V0B and ATP6V0D2 and ATP6V0C) or (ATP6V0A1 and ATP6AP1 and ATP6V0E1 and ATP6V0B and ATP6V0D1 and ATP6V0C) or (ATP6AP1 and TCIRG1 and ATP6V0E1 and ATP6V0B and ATP6V0D1 and ATP6V0C) or (ATP6AP1 and ATP6V0E1 and ATP6V0B and ATP6V0D1 and ATP6V0A2 and ATP6V0C) or (ATP6AP1 and TCIRG1 and ATP6V0E1 and ATP6V0B and ATP6V0D2 and ATP6V0C)) and ((ATP6V1H and ATP6V1D and ATP6V1A and ATP6V1F and ATP6V1G1 and ATP6V1B2 and ATP6V1C1 and ATP6V1E2) or (ATP6V1H and ATP6V1D and ATP6V1A and ATP6V1B1 and ATP6V1F and ATP6V1G1 and ATP6V1C1 and ATP6V1E2) or (ATP6V1H and ATP6V1D and ATP6V1A and ATP6V1F and ATP6V1G1 and ATP6V1C2 and ATP6V1B2 and ATP6V1E2) or (ATP6V1H and ATP6V1D and ATP6V1A and ATP6V1F and ATP6V1E1 and ATP6V1G1 and ATP6V1B2 and ATP6V1C1) or (ATP6V1H and ATP6V1D and ATP6V1A and ATP6V1B1 and ATP6V1F and ATP6V1E1 and ATP6V1G1 and ATP6V1C1) or (ATP6V1H and ATP6V1D and ATP6V1A and ATP6V1F and ATP6V1B2 and ATP6V1C1 and ATP6V1G2 and ATP6V1E2) or (ATP6V1H and ATP6V1D and ATP6V1A and ATP6V1F and ATP6V1C2 and ATP6V1B2 and ATP6V1G2 and ATP6V1E2) or (ATP6V1H and ATP6V1D and ATP6V1A and ATP6V1F and ATP6V1E1 and ATP6V1B2 and ATP6V1C1 and ATP6V1G2) or (ATP6V1H and ATP6V1D and ATP6V1A and ATP6V1B1 and ATP6V1F and ATP6V1E1 and ATP6V1G3 and ATP6V1C1) or (ATP6V1H and ATP6V1D and ATP6V1A and ATP6V1F and ATP6V1C2 and ATP6V1B2 and ATP6V1G3 and ATP6V1E2) or (ATP6V1H and ATP6V1D and ATP6V1A and ATP6V1B1 and ATP6V1F and ATP6V1E1 and ATP6V1C2 and ATP6V1G2) or (ATP6V1H and ATP6V1D and ATP6V1A and ATP6V1B1 and ATP6V1F and ATP6V1C2 and ATP6V1G2 and ATP6V1E2) or (ATP6V1H and ATP6V1D and ATP6V1A and ATP6V1B1 and ATP6V1F and ATP6V1E1 and ATP6V1C1 and ATP6V1G2) or (ATP6V1H and ATP6V1D and ATP6V1A and ATP6V1F and ATP6V1B2 and ATP6V1G3 and ATP6V1C1 and ATP6V1E2) or (ATP6V1H and ATP6V1D and ATP6V1A and ATP6V1F and ATP6V1E1 and ATP6V1B2 and ATP6V1G3 and ATP6V1C1) or (ATP6V1H and ATP6V1D and ATP6V1A and ATP6V1B1 and ATP6V1F and ATP6V1C1 and ATP6V1G2 and ATP6V1E2) or (ATP6V1H and ATP6V1D and ATP6V1A and ATP6V1B1 and ATP6V1F and ATP6V1G3 and ATP6V1C1 and ATP6V1E2) or (ATP6V1H and ATP6V1D and ATP6V1A and ATP6V1F and ATP6V1E1 and ATP6V1C2 and ATP6V1B2 and ATP6V1G3) or (ATP6V1H and ATP6V1D and ATP6V1A and ATP6V1F and ATP6V1E1 and ATP6V1C2 and ATP6V1B2 and ATP6V1G2) or (ATP6V1H and ATP6V1D and ATP6V1A and ATP6V1B1 and ATP6V1F and ATP6V1E1 and ATP6V1C2 and ATP6V1G3) or (ATP6V1H and ATP6V1D and ATP6V1A and ATP6V1B1 and ATP6V1F and ATP6V1C2 and ATP6V1G3 and ATP6V1E2) or (ATP6V1H and ATP6V1D and ATP6V1A and ATP6V1B1 and ATP6V1F and ATP6V1G1 and ATP6V1C2 and ATP6V1E2) or (ATP6V1H and ATP6V1D and ATP6V1A and ATP6V1B1 and ATP6V1F and ATP6V1E1 and ATP6V1G1 and ATP6V1C2) or (ATP6V1H and ATP6V1D and ATP6V1A and ATP6V1F and ATP6V1E1 and ATP6V1G1 and ATP6V1C2 and ATP6V1B2))
   Evidence: PMID 10224039, 12628346, 33065002

1500. Beta-Tocopherol (Vit. E) Transport (MAR00098)
   Beta-Tocopherol [extracellular] => Beta-Tocopherol [cytosol]

1501. Benzoate Transport (Diffusion) (MAR00099), EC 3.5.1.6
   benzoate [extracellular] <=> benzoate [cytosol]

1502. Benzene Transporter, Endoplasmic Reticulum (MAR00100)
   benzoate [cytosol] <=> benzoate [endoplasmic reticulum]

1503. Intracellular Transport of Benzoate (MAR11297)
   benzoate [cytosol] <=> benzoate [mitochondria]

1504. Intracellular Transport (MAR00120), EC 1.1.1.197
   CDP-diacylglycerol-LD-PI pool [cytosol] <=> CDP-diacylglycerol-LD-PI pool [mitochondria]

1505. Fatty Acid Intracellular Transport (MAR00127)
   (7Z,10Z,13Z,16Z,19Z)-docosapentaenoyl-CoA [cytosol] <=> (7Z,10Z,13Z,16Z,19Z)-docosapentaenoyl-CoA [peroxisome]

1506. CO2 Nuclear Transport via Diffusion (MAR00130)
   CO2 [nucleus] <=> CO2 [cytosol]

1507. Crmp Hs Transport (MAR00136), EC 2.7.7.15
   ceramide-1P pool [cytosol] <=> ceramide-1P pool [extracellular]
   Evidence: PMID 15585321

1508. Carnitine Transport Peroxisome to Mitochondria (MAR00138)
   4,8-dimethylnonanoylcarnitine [peroxisome] <=> 4,8-dimethylnonanoylcarnitine [mitochondria]
   Evidence: PMID 12814641, 15464416

1509. Transport of Diacylglycerol, Endoplasmatic Reticulum (MAR00140), EC 3.5.4.4
   1,2-diacylglycerol-LD-TAG pool [endoplasmic reticulum] => 1,2-diacylglycerol-LD-TAG pool [cytosol]

1510. Diacylglycerol Transport (MAR00142), EC 2.7.1.107
   1,2-diacylglycerol-LD-TAG pool [extracellular] <=> 1,2-diacylglycerol-LD-TAG pool [cytosol]

1511. transport of 1,2-diacylglycerol-LD-TAG pool (cytosol to nucleus) (MAR09674)
   1,2-diacylglycerol-LD-TAG pool [nucleus] <=> 1,2-diacylglycerol-LD-TAG pool [cytosol]
   Evidence: PMID 29937227, 32530796
   Note: Lipid with no transporter: the outer nuclear membrane is continuous with the ER and joins the inner nuclear membrane at the nuclear pores, so the lipid reaches the nuclear envelope and inner nuclear membrane by lateral diffusion in this continuous membrane (PMID:29937227, PMID:32530796).

1512. transport of pentanoyl-CoA (cytosol to mitochondria) (MAR00166)
   pentanoyl-CoA [cytosol] <=> pentanoyl-CoA [mitochondria]

1513. transport of heptanoyl-CoA (cytosol to mitochondria) (MAR00172)
   heptanoyl-CoA [cytosol] <=> heptanoyl-CoA [mitochondria]

1514. transport of octanoyl-CoA (cytosol to mitochondria) (MAR00175)
   octanoyl-CoA [cytosol] <=> octanoyl-CoA [mitochondria]

1515. transport of nonanoyl-CoA (cytosol to mitochondria) (MAR00178)
   nonanoyl-CoA [cytosol] <=> nonanoyl-CoA [mitochondria]

1516. transport of decanoyl-CoA (cytosol to mitochondria) (MAR00182)
   decanoyl-CoA [cytosol] <=> decanoyl-CoA [mitochondria]

1517. transport of undecanoyl-CoA (cytosol to mitochondria) (MAR00185)
   undecanoyl-CoA [cytosol] <=> undecanoyl-CoA [mitochondria]

1518. Dihydrofolate Reversible Mitochondrial Transport (MAR00229), EC 2.8.2.2
   dihydrofolate [cytosol] <=> dihydrofolate [mitochondria]
   Evidence: PMID 11375437

1519. transport of (3R)-phytanic acid (cytosol to extracellular) (MAR00440), EC 1.14.99.1
   (3R)-phytanic acid [extracellular] <=> (3R)-phytanic acid [cytosol]

1520. transport of (3R)-phytanic acid (cytosol to peroxisome) (MAR03478)
   (3R)-phytanic acid [cytosol] => (3R)-phytanic acid [peroxisome]

1521. ATP binding cassette subfamily D ((3R)-phytanoyl-CoA) (MAR03481)
   ATP [cytosol] + 2 H2O [cytosol] + (3R)-phytanoyl-CoA [cytosol] <=> ADP [cytosol] + CoA [cytosol] + 2 H+ [cytosol] + (3R)-phytanic acid [peroxisome] + Pi [cytosol]
   Genes: ABCD3
   Evidence: PMID 24333844, 33500543

1522. transport of PI pool (cytosol to endoplasmic reticulum) (MAR00467)
   PI pool [cytosol] <=> PI pool [endoplasmic reticulum]

1523. transport of bile-PC pool (cytosol to extracellular) (MAR00470)
   ATP [cytosol] + bile-PC pool [cytosol] + H2O [cytosol] => ADP [cytosol] + bile-PC pool [extracellular] + H+ [cytosol] + Pi [cytosol]
   Genes: ABCB4
   Evidence: PMID 12663868, 16622704, 17404808

1524. transport of acyl-CoA pool (cytosol to mitochondria) (MAR00578)
   acyl-CoA pool [cytosol] => acyl-CoA pool [mitochondria]
   Evidence: PMID 1550861

1525. transport of CL pool (cytosol to mitochondria) (MAR00587)
   CL pool [cytosol] <=> CL pool [mitochondria]

1526. transport of CDP-diacylglycerol-LD-PI pool (lysosome to endoplasmic reticulum) (MAR00612)
   CDP-diacylglycerol-LD-PI pool [lysosome] => CDP-diacylglycerol-LD-PI pool [endoplasmic reticulum]

1527. transport of CDP-ethanolamine (cytosol to Golgi apparatus) (MAR00652)
   CDP-ethanolamine [cytosol] <=> CDP-ethanolamine [Golgi apparatus]

1528. transport of TAG-LD pool (cytosol to endoplasmic reticulum) (MAR00664)
   TAG-LD pool [cytosol] <=> TAG-LD pool [endoplasmic reticulum]
   Genes: DAGLA or DAGLB
   Evidence: PMID 10856719

1529. transport of GO3P (cytosol to peroxisome) (MAR00707)
   GO3P [peroxisome] => GO3P [cytosol]
   Evidence: PMID 11275267

1530. transport of CMP (cytosol to Golgi apparatus) (MAR00717)
   CMP [cytosol] <=> CMP [Golgi apparatus]

1531. transport of ceramide pool (cytosol to endoplasmic reticulum) (MAR00730)
   ceramide pool [cytosol] <=> ceramide pool [endoplasmic reticulum]
   Genes: CERT1 or VAPB or CSNK1G2 or PPM1L or PRKD1
   Evidence: PMID 10856719

1532. transport of ceramide pool (cytosol to Golgi apparatus) (MAR00731)
   ceramide pool [cytosol] => ceramide pool [Golgi apparatus]
   Genes: CERT1

1533. transport of CoA (cytosol to Golgi apparatus) (MAR00732)
   CoA [cytosol] <=> CoA [Golgi apparatus]

1534. transport of glucosylceramide pool (cytosol to endoplasmic reticulum) (MAR00768)
   glucosylceramide pool [cytosol] => glucosylceramide pool [endoplasmic reticulum]
   Genes: CERT1
   Evidence: PMID 10856719

1535. transport of glucosylceramide pool (cytosol to lysosome) (MAR00769)
   glucosylceramide pool [cytosol] <=> glucosylceramide pool [lysosome]

1536. transport of glucosylceramide pool (cytosol to extracellular) (MAR00770)
   glucosylceramide pool [cytosol] <=> glucosylceramide pool [extracellular]
   Genes: GLTP

1537. Endocytosis of Glucosylceramide (MAR12055)
   ATP [Golgi apparatus] + glucosylceramide pool [extracellular] + H2O [Golgi apparatus] => ADP [Golgi apparatus] + glucosylceramide pool [Golgi apparatus] + H+ [Golgi apparatus] + Pi [Golgi apparatus]

1538. transport of glucosylceramide pool (cytosol to Golgi apparatus) (MAR08146)
   glucosylceramide pool [cytosol] <=> glucosylceramide pool [Golgi apparatus]
   Genes: CERT1

1539. Vesicle Transport of Glucosylceramide from Golgi to Extracellular (MAR12054)
   glucosylceramide pool [Golgi apparatus] => glucosylceramide pool [extracellular]

1540. Endocytosis of Glucosylceramide (MAR12056)
   ATP [lysosome] + glucosylceramide pool [extracellular] + H2O [lysosome] => ADP [lysosome] + glucosylceramide pool [lysosome] + H+ [lysosome] + Pi [lysosome]

1541. transport of SM pool (cytosol to endoplasmic reticulum) (MAR00771)
   SM pool [cytosol] <=> SM pool [endoplasmic reticulum]

1542. transport of sphingosine-1-phosphate (cytosol to extracellular) (MAR00782)
   sphingosine-1-phosphate [cytosol] <=> sphingosine-1-phosphate [extracellular]

1543. transport of D-galactosyl-N-acylsphingosine (cytosol to lysosome) (MAR00791)
   D-galactosyl-N-acylsphingosine [cytosol] <=> D-galactosyl-N-acylsphingosine [lysosome]

1544. transport of SM pool (cytosol to lysosome) (MAR00796)
   SM pool [cytosol] <=> SM pool [lysosome]

1545. transport of SM pool (lysosome to endoplasmic reticulum) (MAR05249)
   SM pool [lysosome] => SM pool [endoplasmic reticulum]

1546. transport of sphingosine (cytosol to lysosome) (MAR00798)
   sphingosine [cytosol] <=> sphingosine [lysosome]

1547. transport of globotriaosylceramide (cytosol to lysosome) (MAR00802)
   globotriaosylceramide [cytosol] <=> globotriaosylceramide [lysosome]

1548. transport of GM1 (cytosol to lysosome) (MAR00831)
   GM1 [cytosol] <=> GM1 [lysosome]

1549. transport of psychosine (cytosol to lysosome) (MAR00913)
   psychosine [cytosol] <=> psychosine [lysosome]

1550. transport of PAPS (cytosol to lysosome) (MAR00929)
   PAPS [cytosol] <=> PAPS [lysosome]

1551. transport of 5(S)-HPETE (cytosol to mitochondria) (MAR00962)
   5(S)-HPETE [cytosol] <=> 5(S)-HPETE [mitochondria]

1552. transport of 5(S)-HETE (cytosol to endoplasmic reticulum) (MAR00966)
   5(S)-HETE [cytosol] => 5(S)-HETE [endoplasmic reticulum]

1553. transport of GSH (cytosol to endoplasmic reticulum) (MAR01035)
   GSH [cytosol] <=> GSH [endoplasmic reticulum]

1554. Lipid, Flip-Flop Intracellular Transport (MAR01051), EC 6.3.2.17
   farnesyl-PP [peroxisome] <=> farnesyl-PP [cytosol]
   Evidence: PMID 12840657

1555. Transport of Farnesyl Diphosphate into the Endoplasmic Reticulum (MAR08970)
   farnesyl-PP [cytosol] <=> farnesyl-PP [endoplasmic reticulum]
   Note: required for cholesterol synthesis in E.R.

1556. Lipid, Flip-Flop Intracellular Transport (MAR01052), EC 6.3.2.17
   farnesyl-PP [peroxisome] <=> farnesyl-PP [endoplasmic reticulum]
   Evidence: PMID 12121718, 12840657, 14713247

1557. Blood Group Intracellular Transport (MAR01056)
   Ley Glycolipid [extracellular] <=> Ley Glycolipid [cytosol]

1558. Blood Group Intracellular Transport (MAR01060)
   Ley Glycolipid [Golgi apparatus] <=> Ley Glycolipid [cytosol]

1559. transport of acetyl-CoA (cytosol to nucleus) (MAR01090)
   acetyl-CoA [cytosol] <=> acetyl-CoA [nucleus]

1560. transport of H+ (cytosol to nucleus) (MAR01095)
   H+ [cytosol] <=> H+ [nucleus]

1561. transport of 20-COOH-LTB4 (cytosol to peroxisome) (MAR01135)
   20-COOH-LTB4 [cytosol] <=> 20-COOH-LTB4 [peroxisome]

1562. transport of 5-oxo-6-trans-LTB4 (cytosol to endoplasmic reticulum) (MAR01143)
   5-oxo-6-trans-LTB4 [cytosol] <=> 5-oxo-6-trans-LTB4 [endoplasmic reticulum]

1563. transport of 5-oxo-6-trans-LTB4 (cytosol to peroxisome) (MAR01144)
   5-oxo-6-trans-LTB4 [cytosol] <=> 5-oxo-6-trans-LTB4 [peroxisome]

1564. transport of 5-oxo-6-trans-LTB4 (cytosol to mitochondria) (MAR01145)
   5-oxo-6-trans-LTB4 [cytosol] <=> 5-oxo-6-trans-LTB4 [mitochondria]

1565. transport of 3-oxo-10(R)-hydroxy-octadeca... (cytosol to peroxisome) (MAR01172)
   3-oxo-10(R)-hydroxy-octadeca-(6E,8E,12Z)-trienoate [cytosol] <=> 3-oxo-10(R)-hydroxy-octadeca-(6E,8E,12Z)-trienoate [peroxisome]

1566. transport of 3-oxo-10(R)-hydroxy-octadeca... (cytosol to mitochondria) (MAR01173)
   3-oxo-10(R)-hydroxy-octadeca-(6E,8E,12Z)-trienoate [cytosol] <=> 3-oxo-10(R)-hydroxy-octadeca-(6E,8E,12Z)-trienoate [mitochondria]

1567. transport of 5-oxo-(6E)-12-epi-LTB4 (cytosol to mitochondria) (MAR01187)
   5-oxo-(6E)-12-epi-LTB4 [cytosol] <=> 5-oxo-(6E)-12-epi-LTB4 [mitochondria]

1568. transport of 5-oxo-(6E)-12-epi-LTB4 (cytosol to peroxisome) (MAR01188)
   5-oxo-(6E)-12-epi-LTB4 [cytosol] <=> 5-oxo-(6E)-12-epi-LTB4 [peroxisome]

1569. transport of 5-oxo-(6E)-12-epi-LTB4 (cytosol to endoplasmic reticulum) (MAR01189)
   5-oxo-(6E)-12-epi-LTB4 [cytosol] <=> 5-oxo-(6E)-12-epi-LTB4 [endoplasmic reticulum]

1570. transport of 3-oxo-10(S)-hydroxy-octadeca... (cytosol to peroxisome) (MAR01214)
   3-oxo-10(S)-hydroxy-octadeca-(6E,8E,12Z)-trienoate [cytosol] <=> 3-oxo-10(S)-hydroxy-octadeca-(6E,8E,12Z)-trienoate [peroxisome]

1571. transport of 3-oxo-10(S)-hydroxy-octadeca... (cytosol to mitochondria) (MAR01215)
   3-oxo-10(S)-hydroxy-octadeca-(6E,8E,12Z)-trienoate [cytosol] <=> 3-oxo-10(S)-hydroxy-octadeca-(6E,8E,12Z)-trienoate [mitochondria]

1572. transport of 10,11-dihydro-20-trihydroxy-LTB4 (cytosol to endoplasmic reticulum) (MAR01240)
   10,11-dihydro-20-trihydroxy-LTB4 [endoplasmic reticulum] => 10,11-dihydro-20-trihydroxy-LTB4 [cytosol]

1573. transport of 20-COOH-10,11-dihydro-LTB4 (cytosol to peroxisome) (MAR01242)
   20-COOH-10,11-dihydro-LTB4 [cytosol] <=> 20-COOH-10,11-dihydro-LTB4 [peroxisome]

1574. transport of 20-COOH-10,11-dihydro-LTB4 (cytosol to mitochondria) (MAR01243)
   20-COOH-10,11-dihydro-LTB4 [cytosol] <=> 20-COOH-10,11-dihydro-LTB4 [mitochondria]

1575. transport of 20-CoA-20-oxo-LTB4 (cytosol to endoplasmic reticulum) (MAR01252)
   20-CoA-20-oxo-LTB4 [cytosol] <=> 20-CoA-20-oxo-LTB4 [endoplasmic reticulum]

1576. transport of 10,11-dihydro-LTB4-CoA (cytosol to mitochondria) (MAR01267)
   10,11-dihydro-LTB4-CoA [cytosol] => 10,11-dihydro-LTB4-CoA [mitochondria]

1577. transport of 10,11-dihydro-LTB4-CoA (cytosol to peroxisome) (MAR01268)
   10,11-dihydro-LTB4-CoA [cytosol] => 10,11-dihydro-LTB4-CoA [peroxisome]

1578. transport of 10,11-dihydro-LTB4-CoA (cytosol to endoplasmic reticulum) (MAR01269)
   10,11-dihydro-LTB4-CoA [cytosol] => 10,11-dihydro-LTB4-CoA [endoplasmic reticulum]

1579. transport of 10,11-dihydro-12-epi-LTB4 (cytosol to peroxisome) (MAR01283)
   10,11-dihydro-12-epi-LTB4 [cytosol] <=> 10,11-dihydro-12-epi-LTB4 [peroxisome]

1580. transport of 10,11-dihydro-12-epi-LTB4 (cytosol to mitochondria) (MAR01284)
   10,11-dihydro-12-epi-LTB4 [cytosol] <=> 10,11-dihydro-12-epi-LTB4 [mitochondria]

1581. Transport of Guanosine-5'-Diphosphate (MAR01369), EC 2.1.2.10
   GDP [cytosol] <=> GDP [Golgi apparatus]

1582. Secretion of L-Glycerate (MAR01385), EC 1.2.3.5
   (S)-Glycerate [cytosol] => (S)-Glycerate [extracellular]
   Evidence: PMID 9604805

1583. transport of trans-hexadec-2-enoyl-CoA (MAR01438)
   (2E)-hexadecenoyl-CoA [cytosol] <=> (2E)-hexadecenoyl-CoA [peroxisome]

1584. transport of (R)-mevalonate (cytosol to peroxisome) (MAR01443)
   (R)-mevalonate [cytosol] <=> (R)-mevalonate [peroxisome]
   Genes: SLC16A1
   Evidence: PMID 17180682

1585. hydroxymethylglutaryl-CoA reversible peroxisomal transport (MAR01447)
   HMG-CoA [cytosol] <=> HMG-CoA [peroxisome]
   Evidence: PMID 14713247

1586. 4-Hydroxyretinoic Acid Transport, Nuclear (MAR01455)
   4-hydroxy-all-trans-retinoate [cytosol] <=> 4-hydroxy-all-trans-retinoate [nucleus]
   Evidence: PMID 1503811

1587. H Transporter, Endoplasmic Reticulum (MAR01461)
   H+ [cytosol] <=> H+ [endoplasmic reticulum]

1588. H Transporter, Peroxisome (MAR01462)
   H+ [cytosol] <=> H+ [peroxisome]

1589. Hypoxanthine Faciliated Transport from Lysosome (MAR01463)
   hypoxanthine [lysosome] <=> hypoxanthine [cytosol]
   Genes: SLC29A3
   Evidence: PMID 12838422, 15701636, 2925670

1590. transport of hypoxanthine (cytosol to extracellular) (MAR04848)
   hypoxanthine [cytosol] <=> hypoxanthine [extracellular]
   Genes: SLC29A2
   Evidence: PMID 12838422, 168203, 3728675, 8438778, 12006583, 14747464, 16595656, 17187757, 17279066, 6778226, 7479738, 7419607, 1260500

1591. transport of hypoxanthine (cytosol to peroxisome) (MAR08754)
   hypoxanthine [cytosol] => hypoxanthine [peroxisome]
   Genes: PXMP2
   Evidence: PMID 19352492
   Note: PXMP2 forms a non-selective pore in the peroxisomal membrane; Pxmp2-/- mice keep part of this permeability (PMID:19352492)

1592. Transport of Inosine, Faciliated, Lysosomal (MAR01466)
   inosine [lysosome] <=> inosine [cytosol]
   Genes: SLC29A3
   Evidence: PMID 12838422, 15701636, 2925670

1593. transport of adenosine and inosine (cytosol to extracellular) (MAR04844), EC 2.3.1.85
   adenosine [cytosol] + inosine [extracellular] <=> adenosine [extracellular] + inosine [cytosol]
   Evidence: PMID 1550832, 8438778

1594. transport of adenosine (cytosol to extracellular) (MAR04845)
   adenosine [extracellular] + Na+ [extracellular] => adenosine [cytosol] + Na+ [cytosol]
   Genes: SLC28A2 or SLC28A1 or SLC28A3
   Evidence: PMID 12856181, 10772724

1595. transport of adenosine (cytosol to mitochondria) (MAR05031)
   adenosine [cytosol] <=> adenosine [mitochondria]
   Genes: SLC29A1
   Evidence: PMID 12838422, 12006583, 14747464, 16595656, 17187757, 17279066, 7479738

1596. transport of adenosine (cytosol to extracellular) (MAR05032)
   adenosine [cytosol] <=> adenosine [extracellular]
   Genes: SLC29A1 or SLC29A4 or SLC29A2
   Evidence: PMID 12838422, 12006583, 14747464, 16595656, 17187757, 17279066, 7479738

1597. transport of adenosine (cytosol to extracellular) (MAR06355)
   adenosine [extracellular] + 2 Na+ [extracellular] => adenosine [cytosol] + 2 Na+ [cytosol]
   Genes: SLC28A3
   Evidence: PMID 12856181

1598. transport of adenosine (cytosol to lysosome) (MAR07714)
   adenosine [cytosol] <=> adenosine [lysosome]
   Genes: SLC29A3

1599. Adenosine Transport Cnt3 (MAR11395)
   adenosine [extracellular] + H+ [extracellular] <=> adenosine [cytosol] + H+ [cytosol]
   Genes: SLC29A4 or SLC28A3

1600. transport of inosine (cytosol to extracellular) (MAR05042)
   inosine [cytosol] <=> inosine [extracellular]
   Genes: SLC29A1 or SLC29A2
   Evidence: PMID 12838422, 12006583, 14747464, 16595656, 17187757, 17279066, 7479738

1601. transport of inosine (cytosol to extracellular) (MAR06353)
   inosine [extracellular] + Na+ [extracellular] => inosine [cytosol] + Na+ [cytosol]
   Genes: SLC28A2 or SLC28A3
   Evidence: PMID 12856181, 10772724

1602. transport of inosine (cytosol to mitochondria) (MAR08910)
   inosine [cytosol] <=> inosine [mitochondria]
   Genes: SLC29A1

1603. Inosine Transport in via Proton Symport, Reversible (MAR11415)
   H+ [extracellular] + inosine [extracellular] <=> H+ [cytosol] + inosine [cytosol]
   Genes: SLC28A3

1604. transport of inosine (cytosol to extracellular) (MAR06357)
   inosine [extracellular] + 2 Na+ [extracellular] => inosine [cytosol] + 2 Na+ [cytosol]
   Genes: SLC28A3
   Evidence: PMID 12856181

1605. Isopentenyl Diphosphate Transport, Endoplasmatic Reticulum (MAR01469), EC 5.3.3.2
   isopentenyl-pPP [endoplasmic reticulum] <=> isopentenyl-pPP [cytosol]
   Evidence: PMID 11111079

1606. transport of isopentenyl-pPP (cytosol to peroxisome) (MAR03948)
   isopentenyl-pPP [cytosol] <=> isopentenyl-pPP [peroxisome]
   Genes: PXMP2
   Evidence: PMID 19352492
   Note: PXMP2 forms a non-selective pore in the peroxisomal membrane; Pxmp2-/- mice keep part of this permeability (PMID:19352492)

1607. Lactose Transport from Golgi to Extracellular (Via Vesicle) (MAR01476), EC 1.14.13.9
   lactose [Golgi apparatus] => lactose [extracellular]

1608. Lysophosphatidylcholine Transport (MAR01499)
   2-lysolecithin pool [extracellular] <=> 2-lysolecithin pool [cytosol]
   Evidence: PMID 9430701

1609. transport of 2-lysolecithin pool (cytosol to endoplasmic reticulum) (MAR00462)
   2-lysolecithin pool [cytosol] <=> 2-lysolecithin pool [endoplasmic reticulum]

1610. Monoacylglycerol 2 Transport (MAR01514), EC 1.2.1.5
   1-acylglycerol-3P pool [extracellular] <=> 1-acylglycerol-3P pool [cytosol]
   Evidence: PMID 10344773

1611. Sodium Transport (Uniport) (MAR01527)
   Na+ [extracellular] <=> Na+ [cytosol]
   Genes: SCN1A or SCN2A or SCN3A or SCN4A or SCN5A or SCN7A or SCN8A or SCN9A or SCN10A or SCN11A or HCN1 or HCN4 or TPCN1 or TPCN2 or NALCN or (SCNN1A and SCNN1B and SCNN1G) or SCNN1D
   Evidence: PMID 10893432, 11024018, 11034615, 12679487, 12748858, 1372904, 15546855, 2490366, 7537337, 7789985, 8063771, 8559252, 8806637, 9341168, 22573384, 26772908

1612. Sodium/Ammonium Proton Antiporter (MAR01528)
   Na+ [cytosol] + NH4+ [extracellular] <=> Na+ [extracellular] + NH4+ [cytosol]
   Genes: SLC9A3 or SLC9A1 or SLC9A2
   Evidence: PMID 10444453, 12845533, 2536298, 2581505, 7631746, 8199403, 8595899

1613. Transport of Ammonium ion via Proton Antiport (MAR01534), EC 2.7.4.6
   H+ [extracellular] + NH4+ [cytosol] <=> H+ [cytosol] + NH4+ [extracellular]
   Genes: RHAG or RHBG
   Evidence: PMID 10444453, 11024028, 12920597, 1417776, 14966114, 15284342, 8595899

1614. Transport of Ammonium ion, Nuclear (MAR01537)
   NH4+ [cytosol] <=> NH4+ [nucleus]

1615. Transport of Ammonium ion, Peroxisomal (MAR01541), EC 2.7.4.6
   NH4+ [cytosol] <=> NH4+ [peroxisome]

1616. Fatty Acid Intracellular Transport (MAR01561)
   octanoyl-CoA [cytosol] <=> octanoyl-CoA [peroxisome]

1617. 4-Oxo-Retinoic Acid Transport, Nuclear (MAR01563)
   4-oxo-all-trans-retinoate [cytosol] <=> 4-oxo-all-trans-retinoate [nucleus]
   Evidence: PMID 1503811

1618. 13-Cis-4-Oxo-Retinoic Acid Transport, Nuclear (MAR01564)
   4-oxo-13-cis-retinoate [cytosol] <=> 4-oxo-13-cis-retinoate [nucleus]
   Evidence: PMID 1503811

1619. Oxalate Transport Out of Peroxisome (MAR01566), EC 4.1.1.23
   oxalate [peroxisome] => oxalate [cytosol]
   Genes: PXMP2
   Evidence: PMID 15240345, 19352492
   Note: PXMP2 forms a non-selective pore in the peroxisomal membrane; Pxmp2-/- mice keep part of this permeability (PMID:19352492)

1620. transport of HMG-CoA (cytosol to mitochondria) (MAR01572)
   HMG-CoA [cytosol] <=> HMG-CoA [mitochondria]

1621. Phosphatidate Scramblase (MAR01579)
   phosphatidate-LD-TAG pool [cytosol] <=> phosphatidate-LD-TAG pool [endoplasmic reticulum]
   Evidence: PMID 10856717

1622. Phosphatidate Scramblase (MAR01580)
   phosphatidate-LD-TAG pool [cytosol] <=> phosphatidate-LD-TAG pool [Golgi apparatus]
   Evidence: PMID 10856717

1623. transport of phosphatidate-LD-TAG pool (cytosol to nucleus) (MAR01582)
   phosphatidate-LD-TAG pool [cytosol] <=> phosphatidate-LD-TAG pool [nucleus]
   Evidence: PMID 29937227, 32530796
   Note: Lipid with no transporter: the outer nuclear membrane is continuous with the ER and joins the inner nuclear membrane at the nuclear pores, so the lipid reaches the nuclear envelope and inner nuclear membrane by lateral diffusion in this continuous membrane (PMID:29937227, PMID:32530796).

1624. Phosphatidylcholine Flippase (MAR01583), EC 7.6.2.1
   ATP [cytosol] + H2O [cytosol] + PC-LD pool [mitochondria] => ADP [cytosol] + H+ [cytosol] + PC-LD pool [cytosol] + Pi [cytosol]
   Genes: ATP10A
   Evidence: PMID 10856717, 11353404

1625. transport of PC-LD pool (cytosol to endoplasmic reticulum) (MAR00461)
   PC-LD pool [cytosol] <=> PC-LD pool [endoplasmic reticulum]
   Genes: PCTP

1626. transport of PC-LD pool (cytosol to extracellular) (MAR00476)
   ATP [cytosol] + H2O [cytosol] + PC-LD pool [cytosol] => ADP [cytosol] + H+ [cytosol] + PC-LD pool [extracellular] + Pi [cytosol]
   Genes: ABCB4 or ABCA1
   Evidence: PMID 16858612

1627. transport of PC-LD pool (cytosol to Golgi apparatus) (MAR00734)
   PC-LD pool [cytosol] <=> PC-LD pool [Golgi apparatus]

1628. Transport of Phosphatidylcholine (MAR07158)
   PC-LD pool [cytosol] => PC-LD pool [extracellular]
   Note: https://books.google.se/books/about/Advanced_Nutrition_and_Human_Metabolism.html?id=6CBrPX8oIX8C Sareen S. Gropper, jack L. Smith, James L. Groff (2009) Wadaworth cengage learning, Advanced nutrition and human metabolism, 5th edition, page 142-148.

1629. transport of PC-LD pool (cytosol to nucleus) (MAR12096)
   PC-LD pool [cytosol] <=> PC-LD pool [nucleus]
   Evidence: PMID 29937227, 32530796
   Note: Lipid with no transporter: the outer nuclear membrane is continuous with the ER and joins the inner nuclear membrane at the nuclear pores, so the lipid reaches the nuclear envelope and inner nuclear membrane by lateral diffusion in this continuous membrane (PMID:29937227, PMID:32530796).

1630. transport of 5beta-cholestan-3alpha,7alpha,12alpha... (cytosol to mitochondria) (MAR01602)
   5beta-cholestan-3alpha,7alpha,12alpha-triol [cytosol] <=> 5beta-cholestan-3alpha,7alpha,12alpha-triol [mitochondria]
   Evidence: PMID 12543708

1631. Fatty Acid Transport via Diffusion (MAR01617), EC 1.14.99.1
   (3S)-phytanic acid [extracellular] <=> (3S)-phytanic acid [cytosol]

1632. transport of 3alpha,7alpha,12alpha... (cytosol to endoplasmic reticulum) (MAR01619), EC 6.2.1.7
   3alpha,7alpha,12alpha-trihydroxy-5beta-cholestanate [cytosol] <=> 3alpha,7alpha,12alpha-trihydroxy-5beta-cholestanate [endoplasmic reticulum]
   Genes: SLC27A5 or SLC27A2
   Evidence: PMID 12543708

1633. 3alpha,7alpha-Dihydroxy-5beta-cholestanate:CoA ligase (AMP-forming) (MAR01620), EC 6.2.1.7
   3alpha,7alpha,12alpha-trihydroxy-5beta-cholestanate [cytosol] <=> 3alpha,7alpha,12alpha-trihydroxy-5beta-cholestanate [mitochondria]
   Genes: SLC27A5 or SLC27A2
   Evidence: PMID 12543708

1634. Lipid, Flip-Flop Intracellular Transport (MAR01779), EC 2.3.1.21
   3alpha,7alpha,12alpha-trihydroxy-5beta-cholestanate [mitochondria] <=> 3alpha,7alpha,12alpha-trihydroxy-5beta-cholestanate [peroxisome]
   Evidence: PMID 12840657

1635. transport of 3alpha,7alpha,12alpha-trihydroxy-5beta... (cytosol to peroxisome) (MAR01623)
   3alpha,7alpha,12alpha-trihydroxy-5beta-cholestanate [cytosol] <=> 3alpha,7alpha,12alpha-trihydroxy-5beta-cholestanate [peroxisome]

1636. Phosphate Transport, Endoplasmic Reticulum (MAR01621)
   Pi [endoplasmic reticulum] <=> Pi [cytosol]
   Genes: SLC37A4
   Evidence: PMID 11879177

1637. transport of 3alpha,7alpha,12alpha-trihydroxy-5beta... (cytosol to peroxisome) (MAR01622)
   3alpha,7alpha,12alpha-trihydroxy-5beta-cholestanate [cytosol] + ATP [cytosol] + H2O [cytosol] => 3alpha,7alpha,12alpha-trihydroxy-5beta-cholestanate [peroxisome] + ADP [cytosol] + H+ [cytosol] + Pi [cytosol]
   Genes: ABCD3
   Evidence: PMID 17173541

1638. Phosphate Transporter, Peroxisome (MAR01626), EC 2.4.1.198
   Pi [cytosol] <=> Pi [peroxisome]
   Genes: PXMP2
   Evidence: PMID 19352492
   Note: PXMP2 forms a non-selective pore in the peroxisomal membrane; Pxmp2-/- mice keep part of this permeability (PMID:19352492)

1639. transport of 25(R)THCA-CoA (cytosol to peroxisome) (MAR01629), EC 1.14.14.139
   25(R)THCA-CoA [cytosol] <=> 25(R)THCA-CoA [peroxisome]
   Genes: CYP8B1
   Evidence: PMID 12543708

1640. transport of 25(R)THCA-CoA (cytosol to endoplasmic reticulum) (MAR01631), EC 1.14.14.139
   25(R)THCA-CoA [cytosol] <=> 25(R)THCA-CoA [endoplasmic reticulum]
   Genes: CYP8B1
   Evidence: PMID 12543708

1641. Postulated Transport Reaction (MAR02285)
   25(R)THCA-CoA [endoplasmic reticulum] + ATP [endoplasmic reticulum] + H2O [endoplasmic reticulum] => 25(R)THCA-CoA [peroxisome] + ADP [endoplasmic reticulum] + H+ [endoplasmic reticulum] + Pi [endoplasmic reticulum]
   Evidence: PMID 12543708, 17034878